Pathway: Arginine and proline metabolism - Yersinia enterocolitica (type O:5) YE53/03
KEGG pathway yee00330
Organism: Yersinia enterocolitica (type O:5) YE53/03 (Prokaryotes > Bacteria > Enterobacteria > Yersinia)
Projected from a reference pathway through KEGG orthologs, so not all of it need apply to this organism.
Class: Metabolism > Amino acid metabolism

## Arginine succinyltransferase pathway, arginine => glutamate (module M00879, complete in this genome)
Step 1: L-Arginine => N2-Succinyl-L-arginine. Succinyl-CoA + L-Arginine <=> CoA + N2-Succinyl-L-arginine (R00832, EC 2.3.1.109). Catalysed by arginine N-succinyltransferase: astA (YE5303_21281).
Step 2: N2-Succinyl-L-arginine => N2-Succinyl-L-ornithine. N2-Succinyl-L-arginine + 2 H2O <=> N2-Succinyl-L-ornithine + CO2 + 2 Ammonia (R04189, EC 3.5.3.23). Catalysed by succinylarginine dihydrolase: astB (YE5303_21261).
Step 3: N2-Succinyl-L-ornithine => N-Succinyl-L-glutamate 5-semialdehyde. N2-Succinyl-L-ornithine + 2-Oxoglutarate <=> N-Succinyl-L-glutamate 5-semialdehyde + L-Glutamate (R04217, EC 2.6.1.81). Catalysed by succinylornithine aminotransferase: argM (YE5303_21291).
Step 4: N-Succinyl-L-glutamate 5-semialdehyde => N-Succinyl-L-glutamate. N-Succinyl-L-glutamate 5-semialdehyde + NAD+ + H2O <=> N-Succinyl-L-glutamate + NADH + H+ (R05049, EC 1.2.1.71). Catalysed by succinylglutamic semialdehyde dehydrogenase: astD (YE5303_21271).
Step 5: N-Succinyl-L-glutamate => L-Glutamate. N-Succinyl-L-glutamate + H2O <=> L-Glutamate + Succinate (R00411, EC 3.5.1.96). Catalysed by succinylglutamate desuccinylase: astE (YE5303_21251).

## Proline biosynthesis, glutamate => proline (module M00015, complete in this genome)
Step 1: L-Glutamate => L-Glutamyl 5-phosphate. ATP + L-Glutamate <=> ADP + L-Glutamyl 5-phosphate (R00239, EC 2.7.2.11). Catalysed by glutamate 5-kinase: proB (YE5303_36601).
Step 2: L-Glutamyl 5-phosphate => L-Glutamate 5-semialdehyde. L-Glutamate 5-semialdehyde + Orthophosphate + NADP+ <=> L-Glutamyl 5-phosphate + NADPH + H+ (R03313, EC 1.2.1.41). Catalysed by glutamate-5-semialdehyde dehydrogenase: proA (YE5303_36591).
Step 3: L-Glutamate 5-semialdehyde <=> (S)-1-Pyrroline-5-carboxylate. L-Glutamate 5-semialdehyde <=> (S)-1-Pyrroline-5-carboxylate + H2O (R03314). Non-enzymatic.
Step 4: (S)-1-Pyrroline-5-carboxylate <=> L-Proline. L-Proline + NADP+ <=> (S)-1-Pyrroline-5-carboxylate + NADPH + H+ (R01251, EC 1.5.1.2). Catalysed by pyrroline-5-carboxylate reductase: proC (YE5303_04351).

## Proline degradation, proline => glutamate (module M00970, complete in this genome)
Step 1: L-Proline => (S)-1-Pyrroline-5-carboxylate. L-Proline + Quinone <=> (S)-1-Pyrroline-5-carboxylate + Hydroquinone (R01253, EC 1.5.5.2). Catalysed by RHH-type transcriptional regulator, proline utilization regulon repressor / proline dehydrogenase / delta 1-pyrroline-5-carboxylate dehydrogenase: poaA (YE5303_23021).
Step 2: (S)-1-Pyrroline-5-carboxylate <=> L-Glutamate 5-semialdehyde. L-Glutamate 5-semialdehyde <=> (S)-1-Pyrroline-5-carboxylate + H2O (R03314). Non-enzymatic.
Step 3: L-Glutamate 5-semialdehyde => L-Glutamate. L-Glutamate 5-semialdehyde + NADP+ + H2O <=> L-Glutamate + NADPH + H+ (R13148, EC 1.2.1.88). Catalysed by RHH-type transcriptional regulator, proline utilization regulon repressor / proline dehydrogenase / delta 1-pyrroline-5-carboxylate dehydrogenase: poaA.

## Polyamine biosynthesis, arginine => agmatine => putrescine => spermidine (module M00133, partly present)
Step 1: L-Arginine => Agmatine. L-Arginine <=> Agmatine + CO2 (R00566, EC 4.1.1.19). Catalysed by arginine decarboxylase: speA (YE5303_04501).
Step 2: Agmatine => Putrescine. Reaction R01157. No gene is listed for this step.
Step 3: New starting compound: S-Adenosyl-L-methionine => S-Adenosylmethioninamine. S-Adenosyl-L-methionine + H+ <=> S-Adenosylmethioninamine + CO2 (R00178, EC 4.1.1.50). Catalysed by S-adenosylmethionine decarboxylase: speD (YE5303_26301).
Step 4: S-Adenosylmethioninamine + Putrescine => Spermidine. S-Adenosylmethioninamine + Putrescine <=> 5'-Methylthioadenosine + Spermidine (R01920, EC 2.5.1.16). Catalysed by spermidine synthase: speE (YE5303_26291).

## Further reactions
- (S)-1-Pyrroline-5-carboxylate <=> L-Proline. L-Proline + NAD+ <=> (S)-1-Pyrroline-5-carboxylate + NADH + H+ (R01248, EC 1.5.1.2). Catalysed by pyrroline-5-carboxylate reductase: proC.
- L-Ornithine => Putrescine. L-Ornithine <=> Putrescine + CO2 (R00670, EC 4.1.1.17). Catalysed by ornithine decarboxylase: speF2 (YE5303_03881), speC (YE5303_04221), speF (YE5303_28821).
- Agmatine => N-Carbamoylputrescine. Agmatine + H2O <=> N-Carbamoylputrescine + Ammonia (R01416, EC 3.5.3.12). Catalysed by agmatine deiminase: YE5303_04381.
- N-Carbamoylputrescine => Putrescine. N-Carbamoylputrescine + H2O <=> Putrescine + CO2 + Ammonia (R01152, EC 3.5.1.53). Catalysed by N-carbamoylputrescine amidase: YE5303_04391.
- Putrescine => N-Acetylputrescine. Acetyl-CoA + Putrescine <=> CoA + N-Acetylputrescine (R01154, EC 2.3.1.57). Catalysed by diamine N-acetyltransferase: speG (YE5303_08741).
- Creatinine => N-Methylhydantoin. Creatinine + H2O <=> N-Methylhydantoin + Ammonia (R02922, EC 3.5.4.21). Catalysed by cytosine/creatinine deaminase: codA (YE5303_37971).
- L-Glutamate 5-semialdehyde => L-Glutamate. L-Glutamate 5-semialdehyde + NAD+ + H2O <=> L-Glutamate + NADH + H+ (R00245, EC 1.2.1.88). Catalysed by RHH-type transcriptional regulator, proline utilization regulon repressor / proline dehydrogenase / delta 1-pyrroline-5-carboxylate dehydrogenase: poaA.
- (S)-1-Pyrroline-5-carboxylate => L-Glutamate. (S)-1-Pyrroline-5-carboxylate + NAD+ + 2 H2O <=> L-Glutamate + NADH + H+ (R00707, EC 1.2.1.88). Catalysed by RHH-type transcriptional regulator, proline utilization regulon repressor / proline dehydrogenase / delta 1-pyrroline-5-carboxylate dehydrogenase: poaA.
- L-1-Pyrroline-3-hydroxy-5-carboxylate => Hydroxyproline. Hydroxyproline + NAD+ <=> L-1-Pyrroline-3-hydroxy-5-carboxylate + NADH + H+ (R03291, EC 1.5.1.2). Catalysed by pyrroline-5-carboxylate reductase: proC.
- L-1-Pyrroline-3-hydroxy-5-carboxylate => Hydroxyproline. Hydroxyproline + NADP+ <=> L-1-Pyrroline-3-hydroxy-5-carboxylate + NADPH + H+ (R03293, EC 1.5.1.2). Catalysed by pyrroline-5-carboxylate reductase: proC.
- L-4-Hydroxyglutamate semialdehyde => L-erythro-4-Hydroxyglutamate. L-erythro-4-Hydroxyglutamate + NADH + H+ <=> L-4-Hydroxyglutamate semialdehyde + NAD+ + H2O (R05051, EC 1.2.1.88). Catalysed by RHH-type transcriptional regulator, proline utilization regulon repressor / proline dehydrogenase / delta 1-pyrroline-5-carboxylate dehydrogenase: poaA.
- L-erythro-4-Hydroxyglutamate => (4R)-4-Hydroxy-2-oxoglutarate. L-erythro-4-Hydroxyglutamate + 2-Oxoglutarate <=> (4R)-4-Hydroxy-2-oxoglutarate + L-Glutamate (R05052, EC 2.6.1.1). Catalysed by aspartate aminotransferase: aspC (YE5303_13991).
- L-1-Pyrroline-3-hydroxy-5-carboxylate => L-erythro-4-Hydroxyglutamate. L-1-Pyrroline-3-hydroxy-5-carboxylate + NAD+ + 2 H2O <=> L-erythro-4-Hydroxyglutamate + NADH + H+ (R04444, EC 1.2.1.88). Catalysed by RHH-type transcriptional regulator, proline utilization regulon repressor / proline dehydrogenase / delta 1-pyrroline-5-carboxylate dehydrogenase: poaA.
- L-1-Pyrroline-3-hydroxy-5-carboxylate => L-erythro-4-Hydroxyglutamate. L-1-Pyrroline-3-hydroxy-5-carboxylate + NADP+ + 2 H2O <=> L-erythro-4-Hydroxyglutamate + NADPH + H+ (R04445, EC 1.2.1.88). Catalysed by RHH-type transcriptional regulator, proline utilization regulon repressor / proline dehydrogenase / delta 1-pyrroline-5-carboxylate dehydrogenase: poaA.
- Peptide => L-Proline. Peptide + H2O <=> L-Proline + Peptide (R00135, EC 3.4.11.5). Catalysed by proline iminopeptidase: pip (YE5303_15921).

## Modules complete in this genome
- Proline biosynthesis, glutamate => proline (M00015)
- Arginine succinyltransferase pathway, arginine => glutamate (M00879)
- Proline degradation, proline => glutamate (M00970)
